SRR9220605.asm1 (Gibbons-Lab/2021_microbiome_course_data): Pentose phosphate pathway
Organism: an organism or community that the file does not name
15 reactions and 26 genes.
The model file names no subsystems; reactions are grouped by the subsystem or pathway that their identifiers have in BiGG, VMH, KEGG or MetaCyc, so a group may be only a fragment of its pathway.

- D-Glucose 6-phosphate + NADP+ <-> 6-phospho-D-glucono-1,5-lactone + H+ + NADPH in the cytosol. Glucose 6-phosphate dehydrogenase (EC 1.1.1.363, 1.1.1.49), encoded by k141_132_289.
- 6-phospho-D-glucono-1,5-lactone + H2O -> 6-Phospho-D-gluconate + H+ in the cytosol. 6-phosphogluconolactonase (EC 3.1.1.31), encoded by k141_132_289 or k141_390_11 or k141_3_16.
- 6-Phospho-D-gluconate -> 2-Dehydro-3-deoxy-D-gluconate 6-phosphate + H2O in the cytosol. 6-phosphogluconate dehydratase (EC 4.2.1.12), encoded by k141_132_290 or k141_303_25 or k141_80_7.
- 2-Dehydro-3-deoxy-D-gluconate 6-phosphate -> Glyceraldehyde 3-phosphate + Pyruvate in the cytosol. 2-dehydro-3-deoxy-phosphogluconate aldolase (EC 4.1.2.14, 4.1.2.55), encoded by k141_132_291 or k141_393_224.
- Glyceraldehyde 3-phosphate + Sedoheptulose 7-phosphate <-> D-Erythrose 4-phosphate + D-Fructose 6-phosphate in the cytosol. Transaldolase (EC 2.2.1.2), encoded by k141_191_14 or k141_237_3 or k141_53_18.
- Sedoheptulose 1,7-bisphosphate <-> Dihydroxyacetone phosphate + D-Erythrose 4-phosphate in the cytosol. Sedoheptulose 1,7-bisphosphate D-glyceraldehyde-3-phosphate-lyase (EC 4.1.2.13), encoded by k141_110_15 or k141_216_101 or k141_260_41.
- D-Erythrose 4-phosphate + D-Xylulose 5-phosphate <-> D-Fructose 6-phosphate + Glyceraldehyde 3-phosphate in the cytosol. Transketolase (EC 2.2.1.1), encoded by k141_216_98 or k141_53_158 or k141_53_159 or k141_53_17 or (k141_53_158 and k141_53_159).
- Alpha-D-Ribose 5-phosphate + D-Xylulose 5-phosphate <-> Glyceraldehyde 3-phosphate + Sedoheptulose 7-phosphate in the cytosol. Transketolase (EC 2.2.1.1), encoded by k141_216_98 or k141_53_158 or k141_53_159 or k141_53_17 or (k141_53_158 and k141_53_159).
- ATP + Sedoheptulose 7-phosphate -> ADP + H+ + Sedoheptulose 1,7-bisphosphate in the cytosol. Phosphofructokinase (s7p) (EC 2.7.1.11), encoded by k141_191_40.
- H2O + Sedoheptulose 1,7-bisphosphate -> Phosphate + Sedoheptulose 7-phosphate in the cytosol. Sedoheptulose-bisphosphatase (EC 3.1.3.11, 3.1.3.37), encoded by k141_191_32.
- 6-Phospho-D-gluconate + NADP+ -> CO2 + NADPH + D-Ribulose 5-phosphate in the cytosol. Phosphogluconate dehydrogenase (EC 1.1.1.351, 1.1.1.44), encoded by k141_260_30 or k141_53_405.
- D-Ribulose 5-phosphate <-> D-Xylulose 5-phosphate in the cytosol. Ribulose 5-phosphate 3-epimerase (EC 5.1.3.1), encoded by k141_211_42.
- Alpha-D-Ribose 5-phosphate <-> D-Ribulose 5-phosphate in the cytosol. Ribose-5-phosphate isomerase (EC 5.3.1.6), encoded by k141_216_106 or k141_53_515.
- D-Glucose 6-phosphate <-> Beta D glucose 6 phosphate in the cytosol. Glucose 6 phosphate isomerase (EC 5.1.3.15, 5.3.1.9), encoded by k141_205_16.
- Beta D glucose 6 phosphate + NADP+ -> 6-phospho-D-glucono-1,5-lactone + H+ + NADPH in the cytosol. Beta-D-Glucose-6-phosphate NADP+ 1-oxoreductase (EC 1.1.1.363, 1.1.1.49), encoded by k141_132_289.